One subsystem of Slividans (jrvalverde/adyn), a genome-scale metabolic model of Streptomyces coelicolor A3(2): 238 reactions and 56 genes (part 1 of 2).

1. 3-oxoacyl-[acyl-carrier-protein] reductase (n-C4:0), EC 1.1.1.100
   NADPH + H+ + Acetoacetyl-ACP <=> NADP+ + (3R)-3-Hydroxyacyl-[acyl-carrier protein]  (cytoplasm)
   Genes: SCO1815 or SCO1345 or SCO1346 or SCO4501 or SCO1831 or SCO4681 or SCO0330

2. 3-hydroxyacyl-[acyl-carrier-protein] dehydratase (n-C4:0), EC 4.2.1.58
   (3R)-3-Hydroxyacyl-[acyl-carrier protein] => H2O + But-2-enoyl-[acyl-carrier protein]  (cytoplasm)

3. enoyl-[acyl-carrier-protein] reductase (NADH) (n-C4:0), EC 1.3.1.9
   H+ + NADH + But-2-enoyl-[acyl-carrier protein] => NAD+ + Butyryl-ACP (n-C4:0ACP)  (cytoplasm)
   Genes: SCO1814

4. 3-oxoacyl-[acyl-carrier-protein] synthase (n-C6:0), EC 2.3.1.41
   H+ + Malonyl-[acyl-carrier protein] + Butyryl-ACP (n-C4:0ACP) => CO2 + 3-Oxohexanoyl-[acyl-carrier protein] + acyl carrier protein  (cytoplasm)
   Genes: SCO0548 or (SCO2390 or SCO1266)

5. 3-oxoacyl-[acyl-carrier-protein] reductase (n-C6:0), EC 1.1.1.100
   NADPH + H+ + 3-Oxohexanoyl-[acyl-carrier protein] <=> NADP+ + (R)-3-Hydroxyhexanoyl-[acyl-carrier protein]  (cytoplasm)
   Genes: SCO1815 or SCO1345 or SCO1346 or SCO4501 or SCO1831 or SCO4681 or SCO0330

6. 3-hydroxyacyl-[acyl-carrier-protein] dehydratase (n-C6:0), EC 4.2.1.58
   (R)-3-Hydroxyhexanoyl-[acyl-carrier protein] => H2O + trans-Hex-2-enoyl-[acyl-carrier protein]  (cytoplasm)

7. enoyl-[acyl-carrier-protein] reductase (NADH) (n-C6:0), EC 1.3.1.9
   H+ + NADH + trans-Hex-2-enoyl-[acyl-carrier protein] => NAD+ + Hexanoyl-ACP (n-C6:0ACP)  (cytoplasm)
   Genes: SCO1814

8. 3-oxoacyl-[acyl-carrier-protein] synthase (n-C8:0), EC 2.3.1.41
   H+ + Malonyl-[acyl-carrier protein] + Hexanoyl-ACP (n-C6:0ACP) => CO2 + 3-Oxooctanoyl-[acyl-carrier protein] + acyl carrier protein  (cytoplasm)
   Genes: SCO0548 or (SCO2390 or SCO1266)

9. 3-oxoacyl-[acyl-carrier-protein] reductase (n-C8:0), EC 1.1.1.100
   NADPH + H+ + 3-Oxooctanoyl-[acyl-carrier protein] <=> NADP+ + (R)-3-Hydroxyoctanoyl-[acyl-carrier protein]  (cytoplasm)
   Genes: SCO1815 or SCO1345 or SCO1346 or SCO4501 or SCO1831 or SCO4681 or SCO0330

10. 3-hydroxyacyl-[acyl-carrier-protein] dehydratase (n-C8:0), EC 4.2.1.58
   (R)-3-Hydroxyoctanoyl-[acyl-carrier protein] => H2O + trans-Oct-2-enoyl-[acyl-carrier protein]  (cytoplasm)

11. enoyl-[acyl-carrier-protein] reductase (NADH) (n-C8:0), EC 1.3.1.9
   H+ + NADH + trans-Oct-2-enoyl-[acyl-carrier protein] => NAD+ + Octanoyl-ACP (n-C8:0ACP)  (cytoplasm)
   Genes: SCO1814

12. 3-oxoacyl-[acyl-carrier-protein] synthase (n-C10:0), EC 2.3.1.41
   H+ + Malonyl-[acyl-carrier protein] + Octanoyl-ACP (n-C8:0ACP) => CO2 + 3-Oxodecanoyl-[acyl-carrier protein] + acyl carrier protein  (cytoplasm)
   Genes: SCO0548 or (SCO2390 or SCO1266)

13. 3-oxoacyl-[acyl-carrier-protein] reductase (n-C10:0), EC 1.1.1.100
   NADPH + H+ + 3-Oxodecanoyl-[acyl-carrier protein] <=> NADP+ + (R)-3-Hydroxydecanoyl-[acyl-carrier protein]  (cytoplasm)
   Genes: SCO1815 or SCO1345 or SCO1346 or SCO4501 or SCO1831 or SCO4681 or SCO0330

14. 3-hydroxyacyl-[acyl-carrier-protein] dehydratase (n-C10:0), EC 4.2.1.58
   (R)-3-Hydroxydecanoyl-[acyl-carrier protein] => H2O + trans-Dec-2-enoyl-[acyl-carrier protein]  (cytoplasm)

15. enoyl-[acyl-carrier-protein] reductase (NADH) (n-C10:0), EC 1.3.1.9
   H+ + NADH + trans-Dec-2-enoyl-[acyl-carrier protein] => NAD+ + Decanoyl-ACP (n-C10:0ACP)  (cytoplasm)
   Genes: SCO1814

16. 3-oxoacyl-[acyl-carrier-protein] synthase (n-C12:0), EC 2.3.1.41
   H+ + Malonyl-[acyl-carrier protein] + Decanoyl-ACP (n-C10:0ACP) => CO2 + 3-Oxododecanoyl-[acyl-carrier protein] + acyl carrier protein  (cytoplasm)
   Genes: SCO0548 or (SCO2390 or SCO1266)

17. 3-oxoacyl-[acyl-carrier-protein] reductase (n-C12:0), EC 1.1.1.100
   NADPH + H+ + 3-Oxododecanoyl-[acyl-carrier protein] <=> NADP+ + (R)-3-Hydroxydodecanoyl-[acyl-carrier protein]  (cytoplasm)
   Genes: SCO1815 or SCO1345 or SCO1346 or SCO4501 or SCO1831 or SCO4681 or SCO0330

18. 3-hydroxyacyl-[acyl-carrier-protein] dehydratase (n-C12:0), EC 4.2.1.58
   (R)-3-Hydroxydodecanoyl-[acyl-carrier protein] => H2O + trans-Dodec-2-enoyl-[acyl-carrier protein]  (cytoplasm)

19. enoyl-[acyl-carrier-protein] reductase (NADH) (n-C12:0), EC 1.3.1.9
   H+ + NADH + trans-Dodec-2-enoyl-[acyl-carrier protein] => NAD+ + Dodecanoyl-ACP (n-C12:0ACP)  (cytoplasm)
   Genes: SCO1814

20. 3-oxoacyl-[acyl-carrier-protein] synthase (n-C14:0), EC 2.3.1.41
   H+ + Malonyl-[acyl-carrier protein] + Dodecanoyl-ACP (n-C12:0ACP) => CO2 + 3-Oxotetradecanoyl-[acyl-carrier protein] + acyl carrier protein  (cytoplasm)
   Genes: SCO0548 or (SCO2390 or SCO1266)

21. 3-oxoacyl-[acyl-carrier-protein] reductase (n-C14:0), EC 1.1.1.100
   NADPH + H+ + 3-Oxotetradecanoyl-[acyl-carrier protein] <=> NADP+ + (R)-3-Hydroxytetradecanoyl-[acyl-carrier protein]  (cytoplasm)
   Genes: SCO1815 or SCO1345 or SCO1346 or SCO4501 or SCO1831 or SCO4681 or SCO0330

22. 3-hydroxyacyl-[acyl-carrier-protein] dehydratase (n-C14:0), EC 4.2.1.58
   (R)-3-Hydroxytetradecanoyl-[acyl-carrier protein] => H2O + trans-Tetradec-2-enoyl-[acyl-carrier protein]  (cytoplasm)

23. enoyl-[acyl-carrier-protein] reductase (NADH) (n-C14:0), EC 1.3.1.9
   H+ + NADH + trans-Tetradec-2-enoyl-[acyl-carrier protein] => NAD+ + Myristoyl-ACP (n-C14:0ACP)  (cytoplasm)
   Genes: SCO1814

24. 3-oxoacyl-[acyl-carrier-protein] synthase (n-C16:0), EC 2.3.1.41
   H+ + Malonyl-[acyl-carrier protein] + Myristoyl-ACP (n-C14:0ACP) => CO2 + 3-Oxohexadecanoyl-[acyl-carrier protein] + acyl carrier protein  (cytoplasm)
   Genes: SCO0548 or (SCO2390 or SCO1266)

25. 3-oxoacyl-[acyl-carrier-protein] reductase (n-C16:0), EC 1.1.1.100
   NADPH + H+ + 3-Oxohexadecanoyl-[acyl-carrier protein] <=> NADP+ + R-3-hydroxypalmitoyl-[acyl-carrier protein]  (cytoplasm)
   Genes: SCO1815 or SCO1345 or SCO1346 or SCO4501 or SCO1831 or SCO4681 or SCO0330

26. 3-hydroxyacyl-[acyl-carrier-protein] dehydratase (n-C16:0), EC 4.2.1.58
   R-3-hydroxypalmitoyl-[acyl-carrier protein] => H2O + trans-Hexadec-2-enoyl-[acyl-carrier protein]  (cytoplasm)

27. enoyl-[acyl-carrier-protein] reductase (NADH) (n-C16:0), EC 1.3.1.9
   H+ + NADH + trans-Hexadec-2-enoyl-[acyl-carrier protein] => NAD+ + Palmitoyl-ACP (n-C16:0ACP)  (cytoplasm)
   Genes: SCO1814

28. 3-oxoacyl-[acyl-carrier-protein] synthase (n-C18:0), EC 2.3.1.41
   H+ + Malonyl-[acyl-carrier protein] + Palmitoyl-ACP (n-C16:0ACP) => CO2 + 3-Oxooctadecanoyl-[acyl-carrier protein] + acyl carrier protein  (cytoplasm)
   Genes: SCO0548 or (SCO2390 or SCO1266)

29. 3-oxoacyl-[acyl-carrier-protein] reductase (n-C18:0), EC 1.1.1.100
   NADPH + H+ + 3-Oxooctadecanoyl-[acyl-carrier protein] <=> NADP+ + (R)-3-Hydroxyoctadecanoyl-[acyl-carrier protein]  (cytoplasm)
   Genes: SCO1815 or SCO1345 or SCO1346 or SCO4501 or SCO1831 or SCO4681 or SCO0330

30. 3-hydroxyacyl-[acyl-carrier-protein] dehydratase (n-C18:0), EC 4.2.1.58
   (R)-3-Hydroxyoctadecanoyl-[acyl-carrier protein] => H2O + trans-octadec-2-enoyl-[acyl-carrier protein]  (cytoplasm)

31. enoyl-[acyl-carrier-protein] reductase (NADH) (n-C18:0), EC 1.3.1.9
   H+ + NADH + trans-octadec-2-enoyl-[acyl-carrier protein] => NAD+ + Octadecanoyl-ACP (n-C18:0ACP)  (cytoplasm)
   Genes: SCO1814

32. enoyl-[acyl-carrier-protein] reductase (NADPH) (n-C18:0), EC 1.3.1.10
   NADPH + H+ + trans-octadec-2-enoyl-[acyl-carrier protein] => NADP+ + Octadecanoyl-ACP (n-C18:0ACP)  (cytoplasm)
   Genes: SCO1814

33. enoyl-[acyl-carrier-protein] reductase (NADPH) (n-C16:0), EC 1.3.1.10
   NADPH + H+ + trans-Hexadec-2-enoyl-[acyl-carrier protein] => NADP+ + Palmitoyl-ACP (n-C16:0ACP)  (cytoplasm)
   Genes: SCO1814

34. enoyl-[acyl-carrier-protein] reductase (NADPH) (n-C14:0), EC 1.3.1.10
   NADPH + H+ + trans-Tetradec-2-enoyl-[acyl-carrier protein] => NADP+ + Myristoyl-ACP (n-C14:0ACP)  (cytoplasm)
   Genes: SCO1814

35. enoyl-[acyl-carrier-protein] reductase (NADPH) (n-C12:0), EC 1.3.1.10
   NADPH + H+ + trans-Dodec-2-enoyl-[acyl-carrier protein] => NADP+ + Dodecanoyl-ACP (n-C12:0ACP)  (cytoplasm)
   Genes: SCO1814

36. enoyl-[acyl-carrier-protein] reductase (NADPH) (n-C10:0), EC 1.3.1.10
   NADPH + H+ + trans-Dec-2-enoyl-[acyl-carrier protein] => NADP+ + Decanoyl-ACP (n-C10:0ACP)  (cytoplasm)
   Genes: SCO1814

37. trans-2-decenoyl-ACP isomerase
   trans-Dec-2-enoyl-[acyl-carrier protein] <=> cis-dec-3-enoyl-[acyl-carrier protein] (n-C10:1)  (cytoplasm)

38. 3-oxoacyl-[acyl-carrier-protein] synthase (n-C12:1), EC 2.3.1.41
   H+ + Malonyl-[acyl-carrier protein] + cis-dec-3-enoyl-[acyl-carrier protein] (n-C10:1) => CO2 + 3-oxo-cis-dodec-5-enoyl-[acyl-carrier protein] + acyl carrier protein  (cytoplasm)
   Genes: SCO0548 or (SCO2390 or SCO1266)

39. 3-oxoacyl-[acyl-carrier-protein] reductase (n-C12:1), EC 1.1.1.100
   NADPH + H+ + 3-oxo-cis-dodec-5-enoyl-[acyl-carrier protein] <=> NADP+ + (R)-3-hydroxy-cis-dodec-5-enoyl-[acyl-carrier protein]  (cytoplasm)
   Genes: SCO1815 or SCO1345 or SCO1346 or SCO4501 or SCO1831 or SCO4681 or SCO0330

40. 3-hydroxyacyl-[acyl-carrier-protein] dehydratase (n-C12:1), EC 4.2.1.58
   (R)-3-hydroxy-cis-dodec-5-enoyl-[acyl-carrier protein] => H2O + trans-3-cis-5-dodecenoyl-[acyl-carrier protein]  (cytoplasm)

41. enoyl-[acyl-carrier-protein] reductase (NADH) (n-C12:1), EC 1.3.1.9
   H+ + NADH + trans-3-cis-5-dodecenoyl-[acyl-carrier protein] => NAD+ + cis-dodec-5-enoyl-[acyl-carrier protein] (n-C12:1)  (cytoplasm)
   Genes: SCO1814

42. 3-oxoacyl-[acyl-carrier-protein] synthase (n-C14:1), EC 2.3.1.41
   H+ + Malonyl-[acyl-carrier protein] + cis-dodec-5-enoyl-[acyl-carrier protein] (n-C12:1) => CO2 + 3-oxo-cis-myristol-7-eoyl-[acyl-carrier protein] + acyl carrier protein  (cytoplasm)
   Genes: SCO0548 or (SCO2390 or SCO1266)

43. 3-oxoacyl-[acyl-carrier-protein] reductase (n-C14:1), EC 1.1.1.100
   NADPH + H+ + 3-oxo-cis-myristol-7-eoyl-[acyl-carrier protein] <=> NADP+ + (R)-3-hydroxy-cis-myristol-7-eoyl-[acyl-carrier protein]  (cytoplasm)
   Genes: SCO1815 or SCO1345 or SCO1346 or SCO4501 or SCO1831 or SCO4681 or SCO0330

44. 3-hydroxyacyl-[acyl-carrier-protein] dehydratase (n-C14:1), EC 4.2.1.58
   (R)-3-hydroxy-cis-myristol-7-eoyl-[acyl-carrier protein] => H2O + trans-3-cis-7-myristoleoyl-[acyl-carrier protein]  (cytoplasm)

45. enoyl-[acyl-carrier-protein] reductase (NADH) (n-C14:1), EC 1.3.1.9
   H+ + NADH + trans-3-cis-7-myristoleoyl-[acyl-carrier protein] => NAD+ + cis-tetradec-7-enoyl-[acyl-carrier protein] (n-C14:1)  (cytoplasm)
   Genes: SCO1814

46. 3-oxoacyl-[acyl-carrier-protein] synthase (n-C16:1), EC 2.3.1.41
   H+ + Malonyl-[acyl-carrier protein] + cis-tetradec-7-enoyl-[acyl-carrier protein] (n-C14:1) => CO2 + 3-oxo-cis-palm-9-eoyl-[acyl-carrier protein] + acyl carrier protein  (cytoplasm)
   Genes: SCO0548 or (SCO2390 or SCO1266)

47. 3-oxoacyl-[acyl-carrier-protein] reductase (n-C16:1), EC 1.1.1.100
   NADPH + H+ + 3-oxo-cis-palm-9-eoyl-[acyl-carrier protein] <=> NADP+ + (R)-3-hydroxy-cis-palm-9-eoyl-[acyl-carrier protein]  (cytoplasm)
   Genes: SCO1815 or SCO1345 or SCO1346 or SCO4501 or SCO1831 or SCO4681 or SCO0330

48. 3-hydroxyacyl-[acyl-carrier-protein] dehydratase (n-C16:1), EC 4.2.1.58
   (R)-3-hydroxy-cis-palm-9-eoyl-[acyl-carrier protein] => H2O + trans-3-cis-9-palmitoleoyl-[acyl-carrier protein]  (cytoplasm)

49. enoyl-[acyl-carrier-protein] reductase (NADH) (n-C16:1), EC 1.3.1.9
   H+ + NADH + trans-3-cis-9-palmitoleoyl-[acyl-carrier protein] => NAD+ + cis-hexadec-9-enoyl-[acyl-carrier protein] (n-C16:1)  (cytoplasm)
   Genes: SCO1814

50. 3-oxoacyl-[acyl-carrier-protein] synthase (n-C18:1), EC 2.3.1.41
   H+ + Malonyl-[acyl-carrier protein] + cis-hexadec-9-enoyl-[acyl-carrier protein] (n-C16:1) => CO2 + 3-oxo-cis-vacc-11-enoyl-[acyl-carrier protein] + acyl carrier protein  (cytoplasm)
   Genes: SCO0548 or (SCO2390 or SCO1266)

51. 3-oxoacyl-[acyl-carrier-protein] reductase (n-C18:1), EC 1.1.1.100
   NADPH + H+ + 3-oxo-cis-vacc-11-enoyl-[acyl-carrier protein] <=> NADP+ + (R)-3-hydroxy-cis-vacc-11-enoyl-[acyl-carrier protein]  (cytoplasm)
   Genes: SCO1815 or SCO1345 or SCO1346 or SCO4501 or SCO1831 or SCO4681 or SCO0330

52. 3-hydroxyacyl-[acyl-carrier-protein] dehydratase (n-C18:1), EC 4.2.1.58
   (R)-3-hydroxy-cis-vacc-11-enoyl-[acyl-carrier protein] => H2O + trans-3-cis-11-vacceoyl-[acyl-carrier protein]  (cytoplasm)

53. enoyl-[acyl-carrier-protein] reductase (NADH) (n-C18:1), EC 1.3.1.9
   H+ + NADH + trans-3-cis-11-vacceoyl-[acyl-carrier protein] => NAD+ + cis-octadec-11-enoyl-[acyl-carrier protein] (n-C18:1)  (cytoplasm)
   Genes: SCO1814

54. enoyl-[acyl-carrier-protein] reductase (NADPH) (n-C18:1), EC 1.3.1.10
   NADPH + H+ + trans-3-cis-11-vacceoyl-[acyl-carrier protein] => NADP+ + cis-octadec-11-enoyl-[acyl-carrier protein] (n-C18:1)  (cytoplasm)
   Genes: SCO1814

55. enoyl-[acyl-carrier-protein] reductase (NADPH) (n-C16:1), EC 1.3.1.10
   NADPH + H+ + trans-3-cis-9-palmitoleoyl-[acyl-carrier protein] => NADP+ + cis-hexadec-9-enoyl-[acyl-carrier protein] (n-C16:1)  (cytoplasm)
   Genes: SCO1814

56. enoyl-[acyl-carrier-protein] reductase (NADPH) (n-C14:1), EC 1.3.1.10
   NADPH + H+ + trans-3-cis-7-myristoleoyl-[acyl-carrier protein] => NADP+ + cis-tetradec-7-enoyl-[acyl-carrier protein] (n-C14:1)  (cytoplasm)
   Genes: SCO1814

57. enoyl-[acyl-carrier-protein] reductase (NADPH) (n-C12:1), EC 1.3.1.10
   NADPH + H+ + trans-3-cis-5-dodecenoyl-[acyl-carrier protein] => NADP+ + cis-dodec-5-enoyl-[acyl-carrier protein] (n-C12:1)  (cytoplasm)
   Genes: SCO1814

58. enoyl-[acyl-carrier-protein] reductase (NADPH) (n-C8:0), EC 1.3.1.10
   NADPH + H+ + trans-Oct-2-enoyl-[acyl-carrier protein] => NADP+ + Octanoyl-ACP (n-C8:0ACP)  (cytoplasm)
   Genes: SCO1814

59. enoyl-[acyl-carrier-protein] reductase (NADPH) (n-C6:0), EC 1.3.1.10
   NADPH + H+ + trans-Hex-2-enoyl-[acyl-carrier protein] => NADP+ + Hexanoyl-ACP (n-C6:0ACP)  (cytoplasm)
   Genes: SCO1814

60. enoyl-[acyl-carrier-protein] reductase (NADPH) (n-C4:0), EC 1.3.1.10
   NADPH + H+ + But-2-enoyl-[acyl-carrier protein] => NADP+ + Butyryl-ACP (n-C4:0ACP)  (cytoplasm)
   Genes: SCO1814

61. 3-oxoacyl-[acyl-carrier-protein] synthase (n-C5:0), EC 2.3.1.41
   H+ + Malonyl-[acyl-carrier protein] + Propionyl-ACP (n-C3:0ACP) => CO2 + 3-Oxopentanoyl-[acyl-carrier protein] + acyl carrier protein  (cytoplasm)
   Genes: SCO0548 or (SCO2390 or SCO1266)

62. 3-oxoacyl-[acyl-carrier-protein] reductase (n-C5:0), EC 1.1.1.100
   NADPH + H+ + 3-Oxopentanoyl-[acyl-carrier protein] <=> NADP+ + (R)-3-Hydroxypentanoyl-[acyl-carrier protein]  (cytoplasm)
   Genes: SCO1815 or SCO1345 or SCO1346 or SCO4501 or SCO1831 or SCO4681 or SCO0330

63. 3-hydroxyacyl-[acyl-carrier-protein] dehydratase (n-C5:0), EC 4.2.1.58
   (R)-3-Hydroxypentanoyl-[acyl-carrier protein] => H2O + trans-pent-2-enoyl-[acyl-carrier protein]  (cytoplasm)

64. enoyl-[acyl-carrier-protein] reductase (NADH) (n-C5:0), EC 1.3.1.9
   H+ + NADH + trans-pent-2-enoyl-[acyl-carrier protein] => NAD+ + Pentanoyl-ACP (n-C5:0ACP)  (cytoplasm)
   Genes: SCO1814

65. 3-oxoacyl-[acyl-carrier-protein] synthase (n-C7:0), EC 2.3.1.41
   H+ + Malonyl-[acyl-carrier protein] + Pentanoyl-ACP (n-C5:0ACP) => CO2 + 3-Oxoheptanoyl-[acyl-carrier protein] + acyl carrier protein  (cytoplasm)
   Genes: SCO0548 or (SCO2390 or SCO1266)

66. 3-oxoacyl-[acyl-carrier-protein] reductase (n-C7:0), EC 1.1.1.100
   NADPH + H+ + 3-Oxoheptanoyl-[acyl-carrier protein] <=> NADP+ + (R)-3-Hydroxyheptanoyl-[acyl-carrier protein]  (cytoplasm)
   Genes: SCO1815 or SCO1345 or SCO1346 or SCO4501 or SCO1831 or SCO4681 or SCO0330

67. 3-hydroxyacyl-[acyl-carrier-protein] dehydratase (n-C7:0), EC 4.2.1.58
   (R)-3-Hydroxyheptanoyl-[acyl-carrier protein] => H2O + trans-hep-2-enoyl-[acyl-carrier protein]  (cytoplasm)

68. enoyl-[acyl-carrier-protein] reductase (NADH) (n-C7:0), EC 1.3.1.9
   H+ + NADH + trans-hep-2-enoyl-[acyl-carrier protein] => NAD+ + Heptanoyl-ACP (n-C7:0ACP)  (cytoplasm)
   Genes: SCO1814

69. 3-oxoacyl-[acyl-carrier-protein] synthase (n-C9:0), EC 2.3.1.41
   H+ + Malonyl-[acyl-carrier protein] + Heptanoyl-ACP (n-C7:0ACP) => CO2 + 3-Oxononanoyl-[acyl-carrier protein] + acyl carrier protein  (cytoplasm)
   Genes: SCO0548 or (SCO2390 or SCO1266)

70. 3-oxoacyl-[acyl-carrier-protein] reductase (n-C9:0), EC 1.1.1.100
   NADPH + H+ + 3-Oxononanoyl-[acyl-carrier protein] <=> NADP+ + (R)-3-Hydroxynonanoyl-[acyl-carrier protein]  (cytoplasm)
   Genes: SCO1815 or SCO1345 or SCO1346 or SCO4501 or SCO1831 or SCO4681 or SCO0330

71. 3-hydroxyacyl-[acyl-carrier-protein] dehydratase (n-C9:0), EC 4.2.1.58
   (R)-3-Hydroxynonanoyl-[acyl-carrier protein] => H2O + trans-non-2-enoyl-[acyl-carrier protein]  (cytoplasm)

72. enoyl-[acyl-carrier-protein] reductase (NADH) (n-C9:0), EC 1.3.1.9
   H+ + NADH + trans-non-2-enoyl-[acyl-carrier protein] => NAD+ + Nonanoyl-ACP (n-C9:0ACP)  (cytoplasm)
   Genes: SCO1814

73. 3-oxoacyl-[acyl-carrier-protein] synthase (n-C11:0), EC 2.3.1.41
   H+ + Malonyl-[acyl-carrier protein] + Nonanoyl-ACP (n-C9:0ACP) => CO2 + 3-Oxoundecanoyl-[acyl-carrier protein] + acyl carrier protein  (cytoplasm)
   Genes: SCO0548 or (SCO2390 or SCO1266)

74. 3-oxoacyl-[acyl-carrier-protein] reductase (n-C11:0), EC 1.1.1.100
   NADPH + H+ + 3-Oxoundecanoyl-[acyl-carrier protein] <=> NADP+ + (R)-3-Hydroxyundecanoyl-[acyl-carrier protein]  (cytoplasm)
   Genes: SCO1815 or SCO1345 or SCO1346 or SCO4501 or SCO1831 or SCO4681 or SCO0330

75. 3-hydroxyacyl-[acyl-carrier-protein] dehydratase (n-C11:0), EC 4.2.1.58
   (R)-3-Hydroxyundecanoyl-[acyl-carrier protein] => H2O + trans-undec-2-enoyl-[acyl-carrier protein]  (cytoplasm)

76. enoyl-[acyl-carrier-protein] reductase (NADH) (n-C11:0), EC 1.3.1.9
   H+ + NADH + trans-undec-2-enoyl-[acyl-carrier protein] => NAD+ + Undecanoyl-ACP (n-C11:0ACP)  (cytoplasm)
   Genes: SCO1814

77. 3-oxoacyl-[acyl-carrier-protein] synthase (n-C13:0), EC 2.3.1.41
   H+ + Malonyl-[acyl-carrier protein] + Undecanoyl-ACP (n-C11:0ACP) => CO2 + 3-Oxotridecanoyl-[acyl-carrier protein] + acyl carrier protein  (cytoplasm)
   Genes: SCO0548 or (SCO2390 or SCO1266)

78. 3-oxoacyl-[acyl-carrier-protein] reductase (n-C13:0), EC 1.1.1.100
   NADPH + H+ + 3-Oxotridecanoyl-[acyl-carrier protein] <=> NADP+ + (R)-3-Hydroxytridecanoyl-[acyl-carrier protein]  (cytoplasm)
   Genes: SCO1815 or SCO1345 or SCO1346 or SCO4501 or SCO1831 or SCO4681 or SCO0330

79. 3-hydroxyacyl-[acyl-carrier-protein] dehydratase (n-C13:0), EC 4.2.1.58
   (R)-3-Hydroxytridecanoyl-[acyl-carrier protein] => H2O + trans-tridec-2-enoyl-[acyl-carrier protein]  (cytoplasm)

80. enoyl-[acyl-carrier-protein] reductase (NADH) (n-C13:0), EC 1.3.1.9
   H+ + NADH + trans-tridec-2-enoyl-[acyl-carrier protein] => NAD+ + Tridecanoyl-ACP (n-C13:0ACP)  (cytoplasm)
   Genes: SCO1814

81. 3-oxoacyl-[acyl-carrier-protein] synthase (n-C15:0), EC 2.3.1.41
   H+ + Malonyl-[acyl-carrier protein] + Tridecanoyl-ACP (n-C13:0ACP) => CO2 + 3-Oxopentadecanoyl-[acyl-carrier protein] + acyl carrier protein  (cytoplasm)
   Genes: SCO0548 or (SCO2390 or SCO1266)

82. 3-oxoacyl-[acyl-carrier-protein] reductase (n-C15:0), EC 1.1.1.100
   NADPH + H+ + 3-Oxopentadecanoyl-[acyl-carrier protein] <=> NADP+ + (R)-3-Hydroxypentadecanoyl-[acyl-carrier protein]  (cytoplasm)
   Genes: SCO1815 or SCO1345 or SCO1346 or SCO4501 or SCO1831 or SCO4681 or SCO0330

83. 3-hydroxyacyl-[acyl-carrier-protein] dehydratase (n-C15:0), EC 4.2.1.58
   (R)-3-Hydroxypentadecanoyl-[acyl-carrier protein] => H2O + trans-pentadec-2-enoyl-[acyl-carrier protein]  (cytoplasm)

84. enoyl-[acyl-carrier-protein] reductase (NADH) (n-C15:0), EC 1.3.1.9
   H+ + NADH + trans-pentadec-2-enoyl-[acyl-carrier protein] => NAD+ + Pentadecanoyl-ACP (n-C15:0ACP)  (cytoplasm)
   Genes: SCO1814

85. 3-oxoacyl-[acyl-carrier-protein] synthase (n-C17:0), EC 2.3.1.41
   H+ + Malonyl-[acyl-carrier protein] + Pentadecanoyl-ACP (n-C15:0ACP) => CO2 + 3-Oxoheptadecanoyl-[acyl-carrier protein] + acyl carrier protein  (cytoplasm)
   Genes: SCO0548 or (SCO2390 or SCO1266)

86. 3-oxoacyl-[acyl-carrier-protein] reductase (n-C17:0), EC 1.1.1.100
   NADPH + H+ + 3-Oxoheptadecanoyl-[acyl-carrier protein] <=> NADP+ + (R)-3-Hydroxyheptadecanoyl-[acyl-carrier protein]  (cytoplasm)
   Genes: SCO1815 or SCO1345 or SCO1346 or SCO4501 or SCO1831 or SCO4681 or SCO0330

87. 3-hydroxyacyl-[acyl-carrier-protein] dehydratase (n-C17:0), EC 4.2.1.58
   (R)-3-Hydroxyheptadecanoyl-[acyl-carrier protein] => H2O + trans-heptadec-2-enoyl-[acyl-carrier protein]  (cytoplasm)

88. enoyl-[acyl-carrier-protein] reductase (NADH) (n-C17:0), EC 1.3.1.9
   H+ + NADH + trans-heptadec-2-enoyl-[acyl-carrier protein] => NAD+ + Heptadecanoyl-ACP (n-C17:0ACP)  (cytoplasm)
   Genes: SCO1814

89. enoyl-[acyl-carrier-protein] reductase (NADPH) (n-C17:0), EC 1.3.1.10
   NADPH + H+ + trans-heptadec-2-enoyl-[acyl-carrier protein] => NADP+ + Heptadecanoyl-ACP (n-C17:0ACP)  (cytoplasm)
   Genes: SCO1814

90. enoyl-[acyl-carrier-protein] reductase (NADPH) (n-C15:0), EC 1.3.1.10
   NADPH + H+ + trans-pentadec-2-enoyl-[acyl-carrier protein] => NADP+ + Pentadecanoyl-ACP (n-C15:0ACP)  (cytoplasm)
   Genes: SCO1814

91. enoyl-[acyl-carrier-protein] reductase (NADPH) (n-C13:0), EC 1.3.1.10
   NADPH + H+ + trans-tridec-2-enoyl-[acyl-carrier protein] => NADP+ + Tridecanoyl-ACP (n-C13:0ACP)  (cytoplasm)
   Genes: SCO1814

92. enoyl-[acyl-carrier-protein] reductase (NADPH) (n-C11:0), EC 1.3.1.10
   NADPH + H+ + trans-undec-2-enoyl-[acyl-carrier protein] => NADP+ + Undecanoyl-ACP (n-C11:0ACP)  (cytoplasm)
   Genes: SCO1814

93. enoyl-[acyl-carrier-protein] reductase (NADPH) (n-C9:0), EC 1.3.1.10
   NADPH + H+ + trans-non-2-enoyl-[acyl-carrier protein] => NADP+ + Nonanoyl-ACP (n-C9:0ACP)  (cytoplasm)
   Genes: SCO1814

94. enoyl-[acyl-carrier-protein] reductase (NADPH) (n-C7:0), EC 1.3.1.10
   NADPH + H+ + trans-hep-2-enoyl-[acyl-carrier protein] => NADP+ + Heptanoyl-ACP (n-C7:0ACP)  (cytoplasm)
   Genes: SCO1814

95. enoyl-[acyl-carrier-protein] reductase (NADPH) (n-C5:0), EC 1.3.1.10
   NADPH + H+ + trans-pent-2-enoyl-[acyl-carrier protein] => NADP+ + Pentanoyl-ACP (n-C5:0ACP)  (cytoplasm)
   Genes: SCO1814

96. 3-oxoacyl-[acyl-carrier-protein] synthase (ante-iso-C7:0), EC 2.3.1.41
   H+ + Malonyl-[acyl-carrier protein] + Ante-isovaleryl-ACP (ante-iso-C5:0ACP) => CO2 + 3-Oxoante-isoheptanoyl-[acyl-carrier protein] + acyl carrier protein  (cytoplasm)
   Genes: SCO0548 or (SCO2390 or SCO1266)

97. 3-oxoacyl-[acyl-carrier-protein] reductase (ante-iso-C7:0), EC 1.1.1.100
   NADPH + H+ + 3-Oxoante-isoheptanoyl-[acyl-carrier protein] <=> NADP+ + (R)-3-Hydroxyante-isoheptanoyl-[acyl-carrier protein]  (cytoplasm)
   Genes: SCO1815 or SCO1345 or SCO1346 or SCO4501 or SCO1831 or SCO4681 or SCO0330

98. 3-hydroxyacyl-[acyl-carrier-protein] dehydratase (ante-iso-C7:0), EC 4.2.1.58
   (R)-3-Hydroxyante-isoheptanoyl-[acyl-carrier protein] => H2O + trans-ante-isohep-2-enoyl-[acyl-carrier protein]  (cytoplasm)

99. enoyl-[acyl-carrier-protein] reductase (NADH) (ante-iso-C7:0), EC 1.3.1.9
   H+ + NADH + trans-ante-isohep-2-enoyl-[acyl-carrier protein] => NAD+ + Ante-isoheptanoyl-ACP (ante-iso-C7:0ACP)  (cytoplasm)
   Genes: SCO1814

100. 3-oxoacyl-[acyl-carrier-protein] synthase (ante-iso-C9:0), EC 2.3.1.41
   H+ + Malonyl-[acyl-carrier protein] + Ante-isoheptanoyl-ACP (ante-iso-C7:0ACP) => CO2 + 3-Oxoante-isononanoyl-[acyl-carrier protein] + acyl carrier protein  (cytoplasm)
   Genes: SCO0548 or (SCO2390 or SCO1266)

101. 3-oxoacyl-[acyl-carrier-protein] reductase (ante-iso-C9:0), EC 1.1.1.100
   NADPH + H+ + 3-Oxoante-isononanoyl-[acyl-carrier protein] <=> NADP+ + (R)-3-Hydroxyante-isononanoyl-[acyl-carrier protein]  (cytoplasm)
   Genes: SCO1815 or SCO1345 or SCO1346 or SCO4501 or SCO1831 or SCO4681 or SCO0330

102. 3-hydroxyacyl-[acyl-carrier-protein] dehydratase (ante-iso-C9:0), EC 4.2.1.58
   (R)-3-Hydroxyante-isononanoyl-[acyl-carrier protein] => H2O + trans-ante-isonon-2-enoyl-[acyl-carrier protein]  (cytoplasm)

103. enoyl-[acyl-carrier-protein] reductase (NADH) (ante-iso-C9:0), EC 1.3.1.9
   H+ + NADH + trans-ante-isonon-2-enoyl-[acyl-carrier protein] => NAD+ + Ante-isononanoyl-ACP (ante-iso-C9:0ACP)  (cytoplasm)
   Genes: SCO1814

104. 3-oxoacyl-[acyl-carrier-protein] synthase (ante-iso-C11:0), EC 2.3.1.41
   H+ + Malonyl-[acyl-carrier protein] + Ante-isononanoyl-ACP (ante-iso-C9:0ACP) => CO2 + 3-Oxoante-isoundecanoyl-[acyl-carrier protein] + acyl carrier protein  (cytoplasm)
   Genes: SCO0548 or (SCO2390 or SCO1266)

105. 3-oxoacyl-[acyl-carrier-protein] reductase (ante-iso-C11:0), EC 1.1.1.100
   NADPH + H+ + 3-Oxoante-isoundecanoyl-[acyl-carrier protein] <=> NADP+ + (R)-3-Hydroxyante-isoundecanoyl-[acyl-carrier protein]  (cytoplasm)
   Genes: SCO1815 or SCO1345 or SCO1346 or SCO4501 or SCO1831 or SCO4681 or SCO0330

106. 3-hydroxyacyl-[acyl-carrier-protein] dehydratase (ante-iso-C11:0), EC 4.2.1.58
   (R)-3-Hydroxyante-isoundecanoyl-[acyl-carrier protein] => H2O + trans-ante-isoundec-2-enoyl-[acyl-carrier protein]  (cytoplasm)

107. enoyl-[acyl-carrier-protein] reductase (NADH) (ante-iso-C11:0), EC 1.3.1.9
   H+ + NADH + trans-ante-isoundec-2-enoyl-[acyl-carrier protein] => NAD+ + Ante-isoundecanoyl-ACP (ante-iso-C11:0ACP)  (cytoplasm)
   Genes: SCO1814

108. 3-oxoacyl-[acyl-carrier-protein] synthase (ante-iso-C13:0), EC 2.3.1.41
   H+ + Malonyl-[acyl-carrier protein] + Ante-isoundecanoyl-ACP (ante-iso-C11:0ACP) => CO2 + 3-Oxoante-isotridecanoyl-[acyl-carrier protein] + acyl carrier protein  (cytoplasm)
   Genes: SCO0548 or (SCO2390 or SCO1266)

109. 3-oxoacyl-[acyl-carrier-protein] reductase (ante-iso-C13:0), EC 1.1.1.100
   NADPH + H+ + 3-Oxoante-isotridecanoyl-[acyl-carrier protein] <=> NADP+ + (R)-3-Hydroxyante-isotridecanoyl-[acyl-carrier protein]  (cytoplasm)
   Genes: SCO1815 or SCO1345 or SCO1346 or SCO4501 or SCO1831 or SCO4681 or SCO0330

110. 3-hydroxyacyl-[acyl-carrier-protein] dehydratase (ante-iso-C13:0), EC 4.2.1.58
   (R)-3-Hydroxyante-isotridecanoyl-[acyl-carrier protein] => H2O + trans-ante-isotridec-2-enoyl-[acyl-carrier protein]  (cytoplasm)

111. enoyl-[acyl-carrier-protein] reductase (NADH) (ante-iso-C13:0), EC 1.3.1.9
   H+ + NADH + trans-ante-isotridec-2-enoyl-[acyl-carrier protein] => NAD+ + Ante-isotridecanoyl-ACP (ante-iso-C13:0ACP)  (cytoplasm)
   Genes: SCO1814

112. 3-oxoacyl-[acyl-carrier-protein] synthase (ante-iso-C15:0), EC 2.3.1.41
   H+ + Malonyl-[acyl-carrier protein] + Ante-isotridecanoyl-ACP (ante-iso-C13:0ACP) => CO2 + 3-Oxoante-isopentadecanoyl-[acyl-carrier protein] + acyl carrier protein  (cytoplasm)
   Genes: SCO0548 or (SCO2390 or SCO1266)

113. 3-oxoacyl-[acyl-carrier-protein] reductase (ante-iso-C15:0), EC 1.1.1.100
   NADPH + H+ + 3-Oxoante-isopentadecanoyl-[acyl-carrier protein] <=> NADP+ + (R)-3-Hydroxyante-isopentadecanoyl-[acyl-carrier protein]  (cytoplasm)
   Genes: SCO1815 or SCO1345 or SCO1346 or SCO4501 or SCO1831 or SCO4681 or SCO0330

114. 3-hydroxyacyl-[acyl-carrier-protein] dehydratase (ante-iso-C15:0), EC 4.2.1.58
   (R)-3-Hydroxyante-isopentadecanoyl-[acyl-carrier protein] => H2O + trans-ante-isopentadec-2-enoyl-[acyl-carrier protein]  (cytoplasm)

115. enoyl-[acyl-carrier-protein] reductase (NADH) (ante-iso-C15:0), EC 1.3.1.9
   H+ + NADH + trans-ante-isopentadec-2-enoyl-[acyl-carrier protein] => NAD+ + Ante-isopentadecanoyl-ACP (ante-iso-C15:0ACP)  (cytoplasm)
   Genes: SCO1814

116. 3-oxoacyl-[acyl-carrier-protein] synthase (ante-iso-C17:0), EC 2.3.1.41
   H+ + Malonyl-[acyl-carrier protein] + Ante-isopentadecanoyl-ACP (ante-iso-C15:0ACP) => CO2 + 3-Oxoante-isoheptadecanoyl-[acyl-carrier protein] + acyl carrier protein  (cytoplasm)
   Genes: SCO0548 or (SCO2390 or SCO1266)

117. 3-oxoacyl-[acyl-carrier-protein] reductase (ante-iso-C17:0), EC 1.1.1.100
   NADPH + H+ + 3-Oxoante-isoheptadecanoyl-[acyl-carrier protein] <=> NADP+ + (R)-3-Hydroxyante-isoheptadecanoyl-[acyl-carrier protein]  (cytoplasm)
   Genes: SCO1815 or SCO1345 or SCO1346 or SCO4501 or SCO1831 or SCO4681 or SCO0330

Subsystem: Cell Envelope Biosynthesis